AGORA2 Escherichia coli 2851500: Cell wall biosynthesis
Organism: Escherichia coli 2851500
39 reactions and 38 genes.

reaction | equation | compartment | EC | gene rule | PMID
CDPEAS: R07384 | CMP + 2 proton + Plasmenylethanolamine <-> 1-Alkenyl-2-acylglycerol + CDP-ethanolamine(1-) | cytosol | - | WP_000964131.1 or EC2851500_RS01485 | -
ETHAAL: Ethanolamine ammonia-lyase | Ethanolamine -> Acetaldehyde + Ammonium | cytosol | 4.3.1.7 | (WP_000769961.1 or EC2851500_RS14470) or (EC2851500_RS14465 or WP_001703518.1) or (WP_001713290.1 or EC2851500_RS07325) | -
ETHAP: Ethanolamine phosphorylase | Ethanolamine + hydrogenphosphate -> (2-Aminoethyl)phosphonate + Hydrogen peroxide | cytosol | 4.99.1.- | EC2851500_RS19960 | -
G1PACT: glucosamine-1-phosphate N-acetyltransferase | Acetyl-CoA + D-Glucosamine 1-phosphate -> N-Acetyl-D-glucosamine 1-phosphate + Coenzyme A + proton | cytosol | 2.3.1.157 | 1116128.3.4280_5_4.peg | -
GLNSP1: glutamine synthetase (uaaAgld) | ATP + Ammonium + Undecaprenyl-diphospho-N-acetylmuramoyl-(N-acetylglucosamine)-L-alanyl-D-glutamyl-L-lysyl-D-alanyl-D-alanine -> ADP + proton + hydrogenphosphate + Undecaprenyl-diphospho-N-acetylmuramoyl-(N-acetylglucosamine)-L-alanyl-D-glutaminyl-L-lysyl-D-alanyl-D-alanine | cytosol | 6.3.1.2 | EC2851500_RS22630 or WP_001708305.1 | -
HBCD: 3-hydroxybutyryl-CoA dehydrogenase | 3-hydroxyadipyl-CoA + Nicotinamide adenine dinucleotide -> 2 proton + Nicotinamide adenine dinucleotide - reduced + 3-Oxoadipyl-CoA | cytosol | 1.1.1.157 | - | -
HDG3PACT: Hexadecanoyl(palmitoyl)-glycerol-3-phosphate O-acyltransferase | Glycerol 3-phosphate + fa6coa,Iso-C16:0 CoA Isohexadecanoyl-CoA <-> 1-hexadecanoyl-sn-glycerol 3-phosphate + Coenzyme A | cytosol | - | (WP_001272796.1 or EC2851500_RS23745) or (EC2851500_RS18470 and EC2851500_RS06910) | -
PGAMT: phosphoglucosamine mutase | D-Glucosamine 1-phosphate <-> D-Glucosamine 6-phosphate | cytosol | 5.4.2.10 | 1116128.3.3740_3.peg | -
SGAT: Stearoyl-glycerol-3-phosphate O-acyltransferase | Glycerol 3-phosphate + Stearoyl-CoA (n-C18:0CoA) -> 1-octadecanoyl-sn-glycerol 3-phosphate + Coenzyme A | cytosol | - | (WP_001272796.1 or EC2851500_RS23745) or (EC2851500_RS06910 and EC2851500_RS18470) | -
TDG3PACT: Tetradecanoyl-CoA(myristoyl)-glycerol-3-phosphate O-acyltransferase | Glycerol 3-phosphate + Tetradecanoyl-CoA (n-C14:0CoA) <-> 1-tetradecanoyl-sn-glycerol 3-phosphate + Coenzyme A | cytosol | - | (EC2851500_RS23745 or WP_001272796.1) or (EC2851500_RS06910 and EC2851500_RS18470) | -
TDPAGTA: dTDP-4-amino-4,6-dideoxy-D-glucose transaminase | dTDP-4-dehydro-6-deoxy-alpha-D-glucose(2-) + L-glutamate -> 2-Oxoglutarate + dTDP-4-amino-4,6-dideoxy-D-galactose | cytosol | 2.6.1.59 | EC2851500_RS22220 | -
TDPADGAT: dTDP-4-amino-4,6-dideoxy-D-glucose acetyltransferase | Acetyl-CoA + dTDP-4-amino-4,6-dideoxy-D-galactose -> Coenzyme A + dTDP-4-acetamido-4,6-dideoxy-D-galactose + proton | cytosol | 2.3.1.210 | EC2851500_RS22215 | -
TDPDRE: DTDP-4-Dehydrorhamnose 3, 5-Epimerase | dTDP-4-dehydro-6-deoxy-alpha-D-glucose(2-) -> dTDP-4-dehydro-6-deoxy-L-mannose(2-) | cytosol | 5.1.3.13 | - | -
TECA5S140: myristoyl-lipoteichoic acid synthesis (n=24), linked, N-acetylglucosamine substituted | Myristoyllipoteichoic acid (n=24), linked, unsubstituted + 24 UDP-N-acetyl-alpha-D-glucosamine(2-) <-> 24 proton + Myristoyllipoteichoic acid (n=24), linked, N-acetyl-D-glucosamine + 24 UDP | cytosol | 2.7.8.- | EC2851500_RS22185 | -
TECA5S160: palmitoyl-lipoteichoic acid synthesis (n=24), linked, N-acetylglucosamine substituted | Palmitoyllipoteichoic acid (n=24), linked, unsubstituted + 24 UDP-N-acetyl-alpha-D-glucosamine(2-) <-> 24 proton + Palmitoyllipoteichoic acid (n=24), linked, N-acetyl-D-glucosamine + 24 UDP | cytosol | 2.7.8.- | EC2851500_RS22185 | -
TECA5S180: stearoyl-lipoteichoic acid synthesis (n=24), linked, N-acetylglucosamine substituted | Stearoyllipoteichoic acid (n=24), linked, unsubstituted + 24 UDP-N-acetyl-alpha-D-glucosamine(2-) <-> 24 proton + Stearoyllipoteichoic acid (n=24), linked, N-acetyl-D-glucosamine + 24 UDP | cytosol | 2.7.8.- | EC2851500_RS22185 | -
TECA5SAI15: anteisopentadecanoyl-lipoteichoic acid synthesis (n=24), linked, N-acetylglucosamine substituted | Anteisopentadecanoyllipoteichoic acid (n=24), linked, unsubstituted + 24 UDP-N-acetyl-alpha-D-glucosamine(2-) <-> Anteisopentadecanoyllipoteichoic acid (n=24), linked, N-acetyl-D-glucosamine + 24 proton + 24 UDP | cytosol | 2.7.8.- | EC2851500_RS22185 | -
TECA5SAI17: anteisoheptadecanoyl-lipoteichoic acid synthesis (n=24), linked, N-acetylglucosamine substituted | Anteisoheptadecanoyllipoteichoic acid (n=24), linked, unsubstituted + 24 UDP-N-acetyl-alpha-D-glucosamine(2-) <-> Anteisoheptadecanoyllipoteichoic acid (n=24), linked, N-acetyl-D-glucosamine + 24 proton + 24 UDP | cytosol | 2.7.8.- | EC2851500_RS22185 | -
TECA5SI14: isotetradecanoyl-lipoteichoic acid synthesis (n=24), linked, N-acetylglucosamine substituted | Isotetradecanoyllipoteichoic acid (n=24), linked, unsubstituted + 24 UDP-N-acetyl-alpha-D-glucosamine(2-) <-> 24 proton + Isotetradecanoyllipoteichoic acid (n=24), linked, N-acetyl-D-glucosamine + 24 UDP | cytosol | 2.7.8.- | EC2851500_RS22185 | -
TECA5SI15: isopentadecanoyl-lipoteichoic acid synthesis (n=24), linked, N-acetylglucosamine substituted | Isopentadecanoyllipoteichoic acid (n=24), linked, unsubstituted + 24 UDP-N-acetyl-alpha-D-glucosamine(2-) <-> 24 proton + Isopentadecanoyllipoteichoic acid (n=24), linked, N-acetyl-D-glucosamine + 24 UDP | cytosol | 2.7.8.- | EC2851500_RS22185 | -
TECA5SI16: isohexadecanoyl-lipoteichoic acid synthesis (n=24), linked, N-acetylglucosamine substituted | Isohexadecanoyllipoteichoic acid (n=24), linked, unsubstituted + 24 UDP-N-acetyl-alpha-D-glucosamine(2-) <-> 24 proton + Isohexadecanoyllipoteichoic acid (n=24), linked, N-acetyl-D-glucosamine + 24 UDP | cytosol | 2.7.8.- | EC2851500_RS22185 | -
TECA5SI17: isoheptadecanoyl-lipoteichoic acid synthesis (n=24), linked, N-acetylglucosamine substituted | Isoheptadecanoyllipoteichoic acid (n=24), linked, unsubstituted + 24 UDP-N-acetyl-alpha-D-glucosamine(2-) <-> 24 proton + Isoheptadecanoyllipoteichoic acid (n=24), linked, N-acetyl-D-glucosamine + 24 UDP | cytosol | 2.7.8.- | EC2851500_RS22185 | -
UAPGR: UDP-N-acetylenolpyruvoylglucosamine reductase | proton + Nicotinamide adenine dinucleotide phosphate - reduced + UDP-N-acetyl-3-O-(1-carboxyvinyl)-D-glucosamine -> Nicotinamide adenine dinucleotide phosphate + UDP-N-acetylmuramate | cytosol | 1.1.1.158 | WP_001016695.1 or EC2851500_RS19730 | -
UAMAS: UDP-N-acetylmuramoyl-L-alanine synthetase | L-alanine + ATP + UDP-N-acetylmuramate -> ADP + proton + hydrogenphosphate + UDP-N-acetylmuramoyl-L-alanine | cytosol | 6.3.2.8 | EC2851500_RS01505 or (WP_001494063.1 or WP_000919231.1) | -
UAMAGS: UDP-N-acetylmuramoyl-L-alanyl-D-glutamate synthetase | ATP + D-Glutamate + UDP-N-acetylmuramoyl-L-alanine -> ADP + proton + hydrogenphosphate + UDP-N-acetylmuramoyl-L-alanyl-D-glutamate | cytosol | 6.3.2.9 | EC2851500_RS01490 | -
AMAGLL: UDP-N-acetylmuramoyl-L-alanyl-D-glutamate:L-lysine ligase | ATP + L-lysine + UDP-N-acetylmuramoyl-L-alanyl-D-glutamate <-> ADP + proton + hydrogenphosphate + UDP-N-acetylmuramoyl-L-alanyl-alpha-D-glutamyl-L-lysine | cytosol | - | WP_001392616.1 or EC2851500_RS16985 | -
UAAGDS: UDP-N-acetylmuramoyl-L-alanyl-D-glutamyl-meso-2,6-diaminopimelate synthetase | meso-2,6-Diaminoheptanedioate + ATP + UDP-N-acetylmuramoyl-L-alanyl-D-glutamate -> ADP + proton + hydrogenphosphate + UDP-N-acetylmuramoyl-L-alanyl-D-gamma-glutamyl-meso-2,6-diaminopimelate | cytosol | 6.3.2.13 | EC2851500_RS01475 | -
UGMDDS: UDP-N-acetylmuramoyl-L-alanyl-D-glutamyl-meso-2,6-diaminopimeloyl-D-alanyl-D-alanine synthetase | D-Alanyl-D-alanine + ATP + UDP-N-acetylmuramoyl-L-alanyl-D-gamma-glutamyl-meso-2,6-diaminopimelate -> ADP + proton + hydrogenphosphate + UDP-N-acetylmuramoyl-L-alanyl-D-glutamyl-meso-2,6-diaminopimeloyl-D-alanyl-D-alanine | cytosol | 6.3.2.15 | - | -
PAPPT3: phospho-N-acetylmuramoyl-pentapeptide-transferase (meso-2,6-diaminopimelate) | Undecaprenyl phosphate + UDP-N-acetylmuramoyl-L-alanyl-D-glutamyl-meso-2,6-diaminopimeloyl-D-alanyl-D-alanine -> Undecaprenyl-diphospho-N-acetylmuramoyl-L-alanyl-D-glutamyl-meso-2,6-diaminopimeloyl-D-alanyl-D-alanine + UMP | cytosol | 2.7.8.13 | EC2851500_RS01485 or WP_000964131.1 | -
UAGPT3: UDP-N-acetylglucosamine-N-acetylmuramyl-(pentapeptide)pyrophosphoryl-undecaprenol N-acetylglucosamine transferase | UDP-N-acetyl-alpha-D-glucosamine(2-) + Undecaprenyl-diphospho-N-acetylmuramoyl-L-alanyl-D-glutamyl-meso-2,6-diaminopimeloyl-D-alanyl-D-alanine -> proton + Undecaprenyl-diphospho-N-acetylmuramoyl-(N-acetylglucosamine)-L-ala-D-glu-meso-2,6-diaminopimeloyl-D-ala-D-ala + UDP | cytosol | 2.4.1.227 | WP_000016559.1 or EC2851500_RS01500 | -
GLNSP3: glutamine synthetase (uaagmda) | ATP + Ammonium + Undecaprenyl-diphospho-N-acetylmuramoyl-(N-acetylglucosamine)-L-ala-D-glu-meso-2,6-diaminopimeloyl-D-ala-D-ala -> ADP + proton + hydrogenphosphate + Undecaprenyl-diphospho-N-acetylmuramoyl-(N-acetylglucosamine)-L-alanyl-D-glutaminyl-meso-2,6-diaminopimeloyl-D-alanyl-D-alanine | cytosol | 6.3.1.2 | WP_001708305.1 or EC2851500_RS22630 | -
PEPGLY: Peptidoglycan subunit synthesis | Peptidoglycan polymer (n-1 subunits) + proton + Undecaprenyl-diphospho-N-acetylmuramoyl-(N-acetylglucosamine)-L-ala-D-glu-meso-2,6-diaminopimeloyl-D-ala-D-ala -> Peptidoglycan polymer (n subunits) + Carbon dioxide + Undecaprenyl diphosphate | cytosol | - | EC2851500_RS01800 or EC2851500_RS20095 | -
UDCPDP: undecaprenyl-diphosphatase | Water + Undecaprenyl diphosphate -> proton + hydrogenphosphate + Undecaprenyl phosphate | cytosol | 3.6.1.27 | EC2851500_RS18460 or WP_000892317.1 or WP_001513260.1 | -
ACGAMT: UDP-N-acetylglucosamine:undecaprenylphosphate N-acetylglucosamine -1-phosphate transferase | UDP-N-acetyl-alpha-D-glucosamine(2-) + Undecaprenyl phosphate -> UMP + Undecaprenyl diphospho N-acetyl-glucosamine | cytosol | 2.7.8.33 | EC2851500_RS22185 | -
PAPPT2: phospho-N-acetylmuramoyl-pentapeptide-transferase (gamma-glutamate) | UDP-N-acetylmuramoyl-L-alanyl-gamma-D-glutamyl-L-lysyl-D-alanyl-D-alanine + Undecaprenyl phosphate -> Undecaprenyl-diphospho-N-acetylmuramoyl-L-alanyl-gamma-D-glutamyl-L-lysyl-D-alanyl-D-alanine + UMP | cytosol | 2.7.8.13 | WP_000964131.1 or EC2851500_RS01485 | -
UAGPT2: UDP-N-acetylglucosamine-N-acetylmuramyl-(pentapeptide)pyrophosphoryl-undecaprenol N-acetylglucosamine transferase | Undecaprenyl-diphospho-N-acetylmuramoyl-L-alanyl-gamma-D-glutamyl-L-lysyl-D-alanyl-D-alanine + UDP-N-acetyl-alpha-D-glucosamine(2-) -> proton + Undecaprenyl-diphospho-N-acetylmuramoyl-(N-acetylglucosamine)-L-alanyl-gamma-D-glutamyl-L-lysyl-D-alanyl-D-alanine + UDP | cytosol | 2.4.1.227 | EC2851500_RS01500 or WP_000016559.1 | -
GLNSP2: glutamine synthetase (uaaGgla) | ATP + Ammonium + Undecaprenyl-diphospho-N-acetylmuramoyl-(N-acetylglucosamine)-L-alanyl-gamma-D-glutamyl-L-lysyl-D-alanyl-D-alanine -> ADP + proton + hydrogenphosphate + Undecaprenyl-diphospho-N-acetylmuramoyl-(N-acetylglucosamine)-L-alanyl-D-isoglutaminyl-L-lysyl-D-alanyl-D-alanine | cytosol | 6.3.1.2 | EC2851500_RS22630 or WP_001708305.1 | -
UDCPDPS: Undecaprenyl diphosphate synthase | Farnesyl diphosphate + 8 Isopentenyl diphosphate -> 8 Diphosphate + Undecaprenyl diphosphate | cytosol | 2.5.1.31 | EC2851500_RS01915 | -
URFGTT | 2-Octaprenyl-6-methoxy-1,4-benzoquinone + S-Adenosyl-L-methionine -> 2-Octaprenyl-3-methyl-6-methoxy-1,4-benzoquinone + S-Adenosyl-L-homocysteine + proton | cytosol | 2.1.1.- | 1116128.3.4374_13.peg | -

Genes: EC2851500_RS22185, WP_001392616.1, EC2851500_RS16985, WP_000964131.1, EC2851500_RS01485, WP_000769961.1, EC2851500_RS14470, EC2851500_RS14465, WP_001703518.1, WP_001713290.1, EC2851500_RS07325, EC2851500_RS19960, 1116128.3.4280_5_4.peg, EC2851500_RS22630, WP_001708305.1, WP_001272796.1, EC2851500_RS23745, EC2851500_RS18470, EC2851500_RS06910, EC2851500_RS01800, EC2851500_RS20095, 1116128.3.3740_3.peg, EC2851500_RS22215, EC2851500_RS22220, EC2851500_RS01475, EC2851500_RS01500, WP_000016559.1, EC2851500_RS01490, EC2851500_RS01505, WP_001494063.1, WP_000919231.1, WP_001016695.1, EC2851500_RS19730, EC2851500_RS18460, WP_000892317.1, WP_001513260.1, EC2851500_RS01915, 1116128.3.4374_13.peg